Nucleotide interconversion in Streptococcus pneumoniae 5652 06
Subsystem of AGORA2 Streptococcus pneumoniae 5652 06, a genome-scale metabolic model of Streptococcus pneumoniae 5652 06, version 2.01. It holds 53 reactions and 23 genes.

1. Adenylate Kinase (ADK1), EC 2.7.4.3
   AMP + ATP ⇌ 2 ADP  (cytosol)
   Genes: 760871.3.239_17.peg

2. adenylate kinase (Inorganic triphosphate) (ADK2), EC 2.7.4.3
   AMP + triphosphate(5-) ⇌ ADP + Diphosphate  (cytosol)
   Genes: CN29_RS04380

3. Adentylate Kinase (GTP) (ADK3), EC 2.7.4.10, 2.7.4.4
   AMP + GTP ⇌ ADP + GDP  (cytosol)
   Genes: 760871.3.239_17.peg

4. Adenylate Cyclase (ADNCYC), EC 4.6.1.1
   ATP → 3,5-cyclic AMP(1-) + Diphosphate  (cytosol)
   Genes: CN29_RS07345 or CN29_RS07345

5. ADPribose Diphosphatase (ADPRDP), EC 3.6.1.13
   ADPribose + H2O → AMP + 2 H+ + alpha-D-Ribose 5-phosphate  (cytosol)
   Genes: CN29_RS08660

6. 3, 5-Bisphosphate Nucleotidase (BPNT), EC 3.1.3.7, 3.1.3.97
   H2O + adenosine 3,5-bismonophosphate(4-) → AMP + phosphate  (cytosol)

7. ATPcytidine 5-Phosphotransferase (CYTDK1), EC 2.7.1.213, 2.7.1.48
   ATP + Cytidine → ADP + CMP + H+  (cytosol)
   Genes: CN29_RS07795

8. cytidine kinase (GTP) (CYTDK2), EC 2.7.1.213, 2.7.1.48
   Cytidine + GTP → CMP + GDP + H+  (cytosol)
   Genes: CN29_RS07795

9. Cytidylate Kinase (CMP) (CYTK1), EC 2.7.4.14, 2.7.4.25
   ATP + CMP ⇌ ADP + CDP  (cytosol)
   Genes: CN29_RS10210

10. adenylate kinase (CTP) (ADK5)
   AMP + CTP ⇌ ADP + CDP  (cytosol)
   Genes: 760871.3.239_17.peg

11. Nucleoside-Diphosphate Kinase (ATP:CDP) (NDPK3), EC 2.7.4.6
   ATP + CDP ⇌ ADP + CTP  (cytosol)
   Genes: CN29_RS12010

12. ribonucleoside-triphosphate reductase (CTP) (RNTR3), EC 1.17.4.2
   CTP + Reduced thioredoxin → dCTP + H2O + Oxidized thioredoxin  (cytosol)
   Genes: CN29_RS04245

13. adenylate kinase (dCTP) (ADK8)
   AMP + dCTP ⇌ ADP + dCDP  (cytosol)
   Genes: 760871.3.239_17.peg

14. Cytidylate Kinase (dCMP) (CYTK2), EC 2.7.4.13, 2.7.4.14, 2.7.4.25
   ATP + dCMP ⇌ ADP + dCDP  (cytosol)
   Genes: CN29_RS10210

15. Nucleoside-Diphosphate Kinase (ATP:dCDP) (NDPK7), EC 2.7.4.6
   ATP + dCDP ⇌ ADP + dCTP  (cytosol)
   Genes: CN29_RS12010

16. Ribonucleoside-Diphosphate Reductase (CDP) (RNDR3), EC 1.17.4.1
   CDP + Reduced thioredoxin → dCDP + H2O + Oxidized thioredoxin  (cytosol)
   Genes: CN29_RS04060 and CN29_RS07665 and CN29_RS07660

17. Deoxyguanylate Kinase (dGMP:ATP) (DGK1), EC 2.7.4.12, 2.7.4.13, 2.7.4.8
   ATP + dGMP ⇌ ADP + dGDP  (cytosol)
   Genes: CN29_RS10845

18. adenylate kinase (dGTP) (ADK9)
   AMP + dGTP ⇌ ADP + dGDP  (cytosol)
   Genes: 760871.3.239_17.peg

19. Nucleoside-Diphosphate Kinase (ATP:dGDP) (NDPK5), EC 2.7.4.6
   ATP + dGDP ⇌ ADP + dGTP  (cytosol)
   Genes: CN29_RS12010

20. Deoxyuridine Kinase (ATP:Deoxyuridine) (DURIK1), EC 2.7.1.145, 2.7.1.21
   ATP + Deoxyuridine → ADP + dUMP + H+  (cytosol)
   Genes: CN29_RS07005

21. Thymidylate Synthase (TMDS), EC 2.1.1.45
   dUMP + 5,10-Methylenetetrahydrofolate → 7,8-Dihydrofolate + dTMP  (cytosol)
   Genes: 760871.3.641_20.peg

22. DTMP Kinase (DTMPK), EC 2.7.4.12, 2.7.4.13, 2.7.4.9
   ATP + dTMP → ADP + dTDP  (cytosol)
   Genes: CN29_RS08900

23. adenylate kinase (dTTP) (ADK10)
   AMP + dTTP ⇌ ADP + dTDP  (cytosol)
   Genes: 760871.3.239_17.peg

24. Nucleoside-Diphosphate Kinase (ATP:dTDP) (NDPK4), EC 2.7.4.6
   ATP + dTDP ⇌ ADP + dTTP  (cytosol)
   Genes: CN29_RS12010

25. Deoxyuridine Phosphorylase (DURIPP), EC 2.4.2.1, 2.4.2.2, 2.4.2.3, 2.4.2.4
   Deoxyuridine + phosphate ⇌ 2-Deoxy-D-ribose 1-phosphate + uracil  (cytosol)
   Genes: CN29_RS09395 or CN29_RS09415

26. Nucleoside-Diphosphate Kinase (ATP:GDP) (NDPK1), EC 2.7.4.6
   ATP + GDP ⇌ ADP + GTP  (cytosol)
   Genes: CN29_RS12010

27. Nucleoside-Diphosphate Kinase (ATP:UDP) (NDPK2), EC 2.7.4.6
   ATP + UDP ⇌ ADP + UTP  (cytosol)
   Genes: 760871.3.1851_16.peg

28. CTP Synthase (NH3) (CTPS1), EC 6.3.4.2
   ATP + Ammonium + UTP → ADP + CTP + 2 H+ + phosphate  (cytosol)
   Genes: CN29_RS05460

29. UTPcytidine 5-phosphotransferase (CYTDK4), EC 2.7.1.48
   Cytidine + UTP → CMP + H+ + UDP  (cytosol)
   Genes: CN29_RS07795

30. ribonucleoside-triphosphate reductase (UTP) (RNTR4), EC 1.17.4.2
   Reduced thioredoxin + UTP → dUTP + H2O + Oxidized thioredoxin  (cytosol)
   Genes: CN29_RS04245

31. adenylate kinase (dUTP) (ADK11)
   AMP + dUTP ⇌ ADP + dUDP  (cytosol)
   Genes: 760871.3.239_17.peg

32. Nucleoside-Diphosphate Kinase (ATP:dUDP) (NDPK6), EC 2.7.4.6
   ATP + dUDP ⇌ ADP + dUTP  (cytosol)
   Genes: CN29_RS12010

33. Uridine triphosphate:AMP phosphotransferase (UTPATPT), EC 2.7.4.10
   AMP + UTP ⇌ ADP + UDP  (cytosol)
   Genes: 760871.3.239_17.peg

34. Purine-Nucleoside Phosphorylase (Adenosine) (PUNP1), EC 2.4.2.1
   Adenosine + phosphate ⇌ Adenine + alpha-D-Ribose 1-phosphate  (cytosol)
   Genes: CN29_RS09415 or CN29_RS09395

35. Purine-Nucleoside Phosphorylase (Xanthosine) (PUNP7), EC 2.4.2.-, 2.4.2.1
   phosphate + xanthosine ⇌ alpha-D-Ribose 1-phosphate + Xanthine  (cytosol)
   Genes: CN29_RS09415 or CN29_RS09395

36. Ribonucleoside-Diphosphate Reductase (ADP) (RNDR1), EC 1.17.4.1
   ADP + Reduced thioredoxin → dADP + H2O + Oxidized thioredoxin  (cytosol)
   Genes: CN29_RS07660 and CN29_RS07665 and CN29_RS04060

37. adenylate kinase (dATP) (ADK7)
   AMP + dATP ⇌ ADP + dADP  (cytosol)
   Genes: 760871.3.239_17.peg

38. guanylate kinase (GMPdATP) (GK2), EC 2.7.4.8
   dATP + GMP ⇌ dADP + GDP  (cytosol)
   Genes: CN29_RS10845

39. Nucleoside-Diphosphate Kinase (ATP:dADP) (NDPK8), EC 2.7.4.6
   ATP + dADP ⇌ ADP + dATP  (cytosol)
   Genes: CN29_RS12010

40. ATP:AMP Phosphotransferase Ec:2.7.4.11 (r0345)
   ATP + dAMP(2-) ⇌ ADP + dADP  (cytosol)
   Genes: CN29_RS04380

41. Ribonucleoside-Diphosphate Reductase (GDP) (RNDR2), EC 1.17.4.1
   GDP + Reduced thioredoxin → dGDP + H2O + Oxidized thioredoxin  (cytosol)
   Genes: CN29_RS04060 and CN29_RS07665 and CN29_RS07660

42. Ribonucleoside-Diphosphate Reductase (UDP) (RNDR4), EC 1.17.4.1
   Reduced thioredoxin + UDP → dUDP + H2O + Oxidized thioredoxin  (cytosol)
   Genes: CN29_RS07660 and CN29_RS07665 and CN29_RS04060

43. ribonucleoside-triphosphate reductase (ATP) (RNTR1), EC 1.17.4.2
   ATP + Reduced thioredoxin → dATP + H2O + Oxidized thioredoxin  (cytosol)
   Genes: CN29_RS04245

44. ribonucleoside-triphosphate reductase (GTP) (RNTR2), EC 1.17.4.2
   GTP + Reduced thioredoxin → dGTP + H2O + Oxidized thioredoxin  (cytosol)
   Genes: CN29_RS04245

45. Thymidine Kinase (ATP:Thymidine) (TMDK1), EC 2.7.1.145, 2.7.1.21
   ATP + Thymidine → ADP + dTMP + H+  (cytosol)
   Genes: CN29_RS07005

46. UMP Kinase (UMPK), EC 2.7.4.14, 2.7.4.22, 2.7.4.4
   ATP + UMP ⇌ ADP + UDP  (cytosol)

47. Adenylosuccinate Synthase (ADSS), EC 6.3.4.4
   L-aspartate + GTP + IMP → N6-(1,2-Dicarboxyethyl)-AMP + GDP + 2 H+ + phosphate  (cytosol)
   Genes: 760871.3.19.peg

48. ITPcytidine 5-phosphotransferase (CYTDK3), EC 2.7.4.14
   Cytidine + ITP(3-) → CMP + H+ + IDP(3-)  (cytosol)
   Genes: CN29_RS10210

49. Nucleoside-Diphosphate Kinase (ATP:IDP) (NDPK9), EC 2.7.4.6
   ATP + IDP(3-) ⇌ ADP + ITP(3-)  (cytosol)
   Genes: CN29_RS12010

50. Guanylate Kinase (GMP:ATP) (GK1), EC 2.7.4.8
   ATP + GMP ⇌ ADP + GDP  (cytosol)
   Genes: CN29_RS10845

51. GMP Reductase (GMPR), EC 1.7.1.7
   GMP + 2 H+ + NADPH → IMP + NADP+ + Ammonium  (cytosol)
   Genes: 760871.3.1004.peg

52. IMP Dehydrogenase (IMPD), EC 1.1.1.205
   H2O + IMP + NAD+ → H+ + NADH + Xanthosine 5-phosphate  (cytosol)
   Genes: 760871.3.777_19.peg

53. GMP Synthase (GMPS2), EC 6.3.5.2
   ATP + L-glutamine + H2O + Xanthosine 5-phosphate → AMP + L-glutamate + GMP + 2 H+ + Diphosphate  (cytosol)
   Genes: 760871.3.2133_17.peg

Genes: 760871.3.239_17.peg, CN29_RS04380, CN29_RS07345, CN29_RS08660, 760871.3.19.peg, CN29_RS05460, CN29_RS07795, CN29_RS10210, CN29_RS10845, CN29_RS08900, CN29_RS07005, CN29_RS09395, CN29_RS09415, 760871.3.1004.peg, 760871.3.2133_17.peg, 760871.3.777_19.peg, CN29_RS12010, 760871.3.1851_16.peg, CN29_RS07660, CN29_RS07665, CN29_RS04060, CN29_RS04245, 760871.3.641_20.peg